1196179.3 (emmamglass/PATHGENN): Drug metabolism - other enzymes
Organism: Listeria monocytogenes serotype 1/2a str. 99-6370
5 reactions and 10 genes.
The model file names no subsystems; reactions are grouped by the subsystem or pathway that their identifiers have in BiGG, VMH, KEGG or MetaCyc, so a group may be only a fragment of its pathway.
Gene identifiers with a prefix, such as mif:Metin_1180, appear to be sequence matches in KEGG and can belong to other species.

1. 6-thioinosine 5'-monophosphate:NAD+ oxidoreductase (rxn11768_c), EC 1.1.1.205
   6-Thioinosine 5'-monophosphate + H2O + NAD <=> 6-Thioxanthine 5'-monophosphate + NADH + H+  (cytosol)
   Genes: mif:Metin_1180 or lmo:lmo0132 or halp:DOS48_04445 or lmo:lmo2758

2. 6-Thioxanthine 5'-Monophosphate:L-Glutamine Amido-Ligase (Amp-Forming) (rxn11772_c), EC 6.3.5.2
   H2O + ATP + L-Glutamine + 6-Thioxanthine 5'-monophosphate <=> 6-Thioguanosine monophosphate + PPi + AMP + L-Glutamate + 3 H+  (cytosol)
   Genes: lpp:lpp2859 or lmn:LM5578_1179

3. 5'-deoxy-5-fluorocytidine aminohydrolase (rxn11749_c), EC 3.5.4.5
   5'-Deoxy-5-fluorocytidine + H2O + H+ <=> Doxifluridine + NH3  (cytosol)
   Genes: sagp:V193_04415 or lmo:lmo1463

4. ATP:5-fluorodeoxyuridine 5'-phosphotransferase (rxn11761_c), EC 2.7.1.21
   Floxuridine + ATP <=> 5-Fluorodeoxyuridine monophosphate + ADP + H+  (cytosol)
   Genes: lmn:LM5578_2739

5. ATP:5-fluorouridine 5'-phosphotransferase (rxn11760_c), EC 2.7.1.48
   5-Fluorouridine + ATP <=> 5-Fluorouridine monophosphate + ADP + H+  (cytosol)
   Genes: lmo:lmo1497

Genes: mif:Metin_1180, lmo:lmo0132, halp:DOS48_04445, lmo:lmo2758, sagp:V193_04415, lmo:lmo1463, lmn:LM5578_2739, lmo:lmo1497, lpp:lpp2859, lmn:LM5578_1179